# Cardiolipin Biosynthesis CL(10:0/16:1(9Z)/18:1(11Z)/24:0) (SMP0004737, PW005535)

Organism: Saccharomyces cerevisiae
Category: Metabolite Pathway / Metabolic

## Summary
The biosynthesis of cardiolipin (CL) begins in the endoplasmic reticulum. Glycerone phosphate interacts with an NADPH resulting in the release of NADP and glycerol 3-phosphate. Glycerol 3-phosphate reacts with glycerol-3-phosphate O-acyltransferase resulting in the release of 1-acyl-sn-glycerol 3-phosphate (lysophosphatidic acid or LysoPA). The resulting compound reacts with an acyl-CoA via lysophosphatidate acyltransferase, resulting in the release of a phosphatidic acid (PA or 1,2-diacyl-sn-glycerol 3-phosphate). Phosphatidic acid is transported to the mitochondrial outer membrane. Once in, it gets transported into the mitochondrial inner membrane. The phosphatidic acid reacts with cytidine triphosphate through a phosphatidate cytidyltransferase resulting in the release of a CDP-diacylglycerol (CDP-DG). The resulting compound reacts with a glycerol 3-phosphate through a CDP-diacylglycerol-glycerol-3-phosphate 3-phosphatidyltransferase resulting in the release of cytidine monophosphate and phosphatidylglycerophosphate (PGP). PGP reacts with phosphatidylglycerophosphatase GEP4 resulting in the release of phosphatidylglycerol (PG). PG reacts with a CDP-DG through a cardiolipin synthase resulting in the release of CL and cytidine monophosphate. Cardiolipin remodelling begins with the removal of an acyl chain to form 1-monolysocardiolipin (1-MLCL) via the lipase Cld1p. This is followed by the enzyme Taz1p transferring an acyl chain from a phospholipid (e.g. phosphatidylcholine) to reform cardiolipin.

## Steps
1. Hydrogen Ion + Glycerone phosphate + NADPH => NADP + Glycerol 3-phosphate
2. (2E)-Hexadecenoyl-CoA + Glycerol 3-phosphate => Coenzyme A + 1-palmitoylglycerol 3-phosphate; catalyst: Glycerol-3-phosphate O-acyltransferase (GPT2, SCT1)
3. Palmityl-CoA + 1-palmitoylglycerol 3-phosphate => Coenzyme A + PA(10:0/16:1(9Z)); catalyst: oleoyl-CoA: lysophosphatidate acyltransferase (LOA1, ALE1, TGL4, SLC1, TGL5)
4. Transport: PA(10:0/16:1(9Z)) [Mitochondrial Outer Membrane] => PA(10:0/16:1(9Z)) [Inner Membrane]; transporter: Ups1/Mdm35p heterodimer (UPS1, MDM35)
5. Transport: PA(10:0/16:1(9Z)) [Endoplasmic Reticulum] => PA(10:0/16:1(9Z)) [Mitochondrial Outer Membrane]; transporter: ERMES COMPLEX (MMM1, MDM12, MDM10, MDM34)
6. PA(10:0/16:1(9Z)) + Cytidine triphosphate + Hydrogen Ion => CDP-DG(10:0/16:1(9Z)) + Pyrophosphate; catalyst: Phosphatidate cytidylyltransferase (CDS1, TAM41); EC 2.7.7.41
7. CDP-DG(10:0/16:1(9Z)) + Glycerol 3-phosphate => Cytidine monophosphate + PGP(16:0/16:0) + Hydrogen Ion; catalyst: CDP-diacylglycerol--glycerol-3-phosphate 3-phosphatidyltransferase (PGS1); EC 2.7.8.5
8. Water + PGP(16:0/16:0) => PG(16:0/16:0) + Phosphate; catalyst: Phosphatidylglycerophosphatase GEP4, mitochondrial (GEP4); EC 3.1.3.27
9. CDP-DG(18:1(11Z)/24:0) + PG(16:0/16:0) => Cytidine monophosphate + Hydrogen Ion + CL(10:0/16:1(9Z)/18:1(11Z)/24:0); catalyst: Cardiolipin synthase (CMP-forming) (CRD1); EC 2.7.8.41
10. CL(10:0/16:1(9Z)/18:1(11Z)/24:0) => CL(10:0/16:1(9Z)/18:1(11Z)/24:0) (the change is not specified)
11. CL(10:0/16:1(9Z)/18:1(11Z)/24:0) => 1-MLCL(0:0/16:0/16:0/16:0); catalyst: lipase Cldp1 (CENPK1137D_3078)
12. 1-MLCL(0:0/16:0/16:0/16:0) => 2-MLCL(16:0/16:0/16:0/0:0)
13. 2-MLCL(16:0/16:0/16:0/0:0) => 2-MLCL(16:0/16:0/16:0/0:0) (the change is not specified)
14. 2-MLCL(16:0/16:0/16:0/0:0) => CL(10:0/16:1(9Z)/18:1(11Z)/24:0); catalyst: transacylase Taz1p (CENPK1137D_1833)

## Proteins
Glycerol-3-phosphate O-acyltransferase 2 (GPT2, P36148); Glycerol-3-phosphate O-acyltransferase 1 (SCT1, P32784); acyl-CoA:lyso-phospholipid acyltransferase (ALE1, Q08548); Probable 1-acyl-sn-glycerol-3-phosphate acyltransferase (SLC1, P33333); Lipase 4 (TGL4, P36165); Lysophosphatidic acid:oleoyl-CoA acyltransferase 1 (LOA1, Q06508); Lipase 5 (TGL5, Q12043); CDP-diacylglycerol--glycerol-3-phosphate 3-phosphatidyltransferase (PGS1, P25578); Phosphatidate cytidylyltransferase, mitochondrial (TAM41, P53230); Phosphatidylglycerophosphatase GEP4, mitochondrial (GEP4, P38812); Protein UPS1, mitochondrial (UPS1, Q05776); Mitochondrial distribution and morphology protein 34 (MDM34, P53083); Phosphatidate cytidylyltransferase (CDS1, P38221); Mitochondrial distribution and morphology protein 35 (MDM35, O60200); Maintenance of mitochondrial morphology protein 1 (MMM1, P41800); Mitochondrial distribution and morphology protein 10 (MDM10, P18409); Mitochondrial distribution and morphology protein 12 (MDM12, Q92328); Cardiolipin synthase (CMP-forming) (CRD1, Q07560); lipase Cldp1 (CENPK1137D_3078, N1P9W4); transacylase Taz1p (CENPK1137D_1833, N1NWI7)

## Metabolites
(2E)-Hexadecenoyl-CoA; 1-MLCL(0:0/16:0/16:0/16:0); 1-palmitoylglycerol 3-phosphate; 2-MLCL(16:0/16:0/16:0/0:0); CDP-DG(10:0/16:1(9Z)); CDP-DG(18:1(11Z)/24:0); CL(10:0/16:1(9Z)/18:1(11Z)/24:0); Coenzyme A; Cytidine monophosphate; Cytidine triphosphate; Glycerol 3-phosphate; Glycerone phosphate; Hydrogen Ion; NADP; NADPH; PA(10:0/16:1(9Z)); PG(16:0/16:0); PGP(16:0/16:0); Palmityl-CoA; Phosphate; Pyrophosphate; Water

## References
PMID 8196651, PMID 7961476, PMID 15210723, PMID 7476212, PMID 8789261, PMID 9169874, PMID 11544256, PMID 8196765, PMID 24374639, PMID 7608137, PMID 1332308, PMID 8972579, PMID 8203164